One subsystem of KBase model GCF_000829315.1, a genome-scale metabolic model of Wolbachia endosymbiont of Cimex lectularius: 18 reactions.
The model file names no subsystems; reactions are grouped by the subsystem or pathway that their identifiers have in BiGG, VMH, KEGG or MetaCyc, so a group may be only a fragment of its pathway.

- Sedoheptulose7-phosphate → D-Glycero-D-manno-heptose7-phosphate in the cytosol. D-glycero-beta-D-manno-heptose-7-phosphate aldose-ketose-isomerase (EC 5.3.1.28), no gene assigned. KEGG R09768.
- ATP + D-Glycero-D-manno-heptose7-phosphate → ADP + H+ + D-Glycero-D-manno-heptose1-7-bisphosphate in the cytosol. ATP:D-glycero-beta-D-manno-heptose 7-phosphate 1-phosphotransferase (EC 2.7.1.167), no gene assigned. KEGG R05646.
- H2O + D-Glycero-D-manno-heptose1-7-bisphosphate → Phosphate + D-Glycero-D-manno-heptose1-phosphate in the cytosol. D-glycero-beta-D-manno-heptose 1,7-bisphosphate 7-phosphohydrolase (EC 3.1.3.82), no gene assigned. KEGG R05647.
- ATP + D-Glycero-D-manno-heptose1-phosphate → PPi + ADP-D-glycero-D-manno-heptose in the cytosol. ATP:D-glycero-beta-D-manno-heptose 1-phosphate adenylyltransferase (EC 2.7.7.70), no gene assigned. KEGG R05644.
- ADP-D-glycero-D-manno-heptose → ADP-L-glycero-D-manno-heptose in the cytosol. ADP-D-glycero-D-manno-heptose 6-epimerase (EC 5.1.3.20), no gene assigned. KEGG R05176.
- H2O + Phosphoenolpyruvate + D-Arabinose5-phosphate → Phosphate + 3-Deoxy-D-manno-octulosonate8-phosphate in the cytosol. phosphoenolpyruvate:D-arabinose-5-phosphate C-(1-carboxyvinyl)transferase (phosphate-hydrolysing, 2-carboxy-2-oxoethyl-forming) (EC 2.5.1.55, 4.1.2.16), no gene assigned. KEGG R03254.
- H2O + 3-Deoxy-D-manno-octulosonate8-phosphate → Phosphate + KDO in the cytosol. 3-Deoxy-D-manno-octulosonate-8-phosphate 8-phosphohydrolase (EC 3.1.3.45), no gene assigned. KEGG R03350.
- CTP + KDO → PPi + H+ + CMP-KDO in the cytosol. CTP:3-deoxy-D-manno-octulosonate cytidylyltransferase (EC 2.7.7.38), no gene assigned. KEGG R03351.
- CMP-KDO + Lipid IV(A) → CMP + H+ + KDO-lipid IV(A) in the cytosol. CMP-3-deoxy-D-manno-oct-2-ulosonate:lipid IVA 3-deoxy-D-manno-oct-2-ulosonate transferase (EC 2.4.99.12), no gene assigned. KEGG R04658.
- CMP-KDO + KDO-lipid IV(A) → CMP + H+ + kdo2-lipid iva in the cytosol. CMP-3-deoxy-D-manno-oct-2-ulosonate:(KDO)-lipid IVA 3-deoxy-D-manno-oct-2-ulosonate transferase (EC 2.4.99.13), no gene assigned. KEGG R06285.
- kdo2-lipid iva + Dodecanoyl-ACP → Lauroyl-KDO2-lipid IV(A) + ACP in the cytosol. Endotoxin Synthesis (lauroyl transferase) (EC 2.3.1.-, 2.3.1.241), no gene assigned. KEGG R05146.
- Lauroyl-KDO2-lipid IV(A) + Myristoyl-ACP → kdo2-lipid a + ACP in the cytosol. Endotoxin Synthesis (myristoyl transferase) (EC 2.3.1.-), no gene assigned. KEGG R05075.
- UDP-N-acetylglucosamine + H+ + HMA → UDP-3-O-(beta-hydroxymyristoyl)-N-acetylglucosamine + ACP in the cytosol. (R)-3-Hydroxytetradecanoly-[acyl-carrier-protein]:UDP-N-acetyl-glucosamine 3-O-(3-hydroxytetradecanoyl)transferase (EC 2.3.1.129), no gene assigned. KEGG R04567.
- H2O + UDP-3-O-(beta-hydroxymyristoyl)-N-acetylglucosamine → Acetate + UDP-3-O-(beta-hydroxymyristoyl)-D-glucosamine in the cytosol. UDP-3-O-[(3R)-3-hydroxymyristoyl]-N-acetylglucosamine amidohydrolase (EC 3.5.1.108), no gene assigned. KEGG R04587.
- UDP-3-O-(beta-hydroxymyristoyl)-D-glucosamine + HMA → UDP-2,3-bis(3-hydroxytetradecanoyl)glucosamine + ACP in the cytosol. (3R)-3-hydroxymyristoyl-[acyl-carrier protein]:UDP-3-O-[(3R)-3-hydroxymyristoyl]-alpha-D-glucosamine N-acetyltransferase (EC 2.3.1.191), no gene assigned. KEGG R04550.
- UDP-2,3-bis(3-hydroxytetradecanoyl)glucosamine + Lipid X → UDP + Lipid A disaccharide in the cytosol. UDP-2,3-bis(3-hydroxytetradecanoyl)glucosamine:2,3-bis-(3-hydroxytetradecanoyl)-alpha-D-glucosaminyl-1-phosphate 2,3-bis(3-hydroxytetradecanoyl)-glucosaminyltransferase (EC 2.4.1.182), no gene assigned. KEGG R04606.
- ATP + Lipid A disaccharide → ADP + H+ + Lipid IV(A) in the cytosol. ATP:2,3,2',3'-tetrakis(3-hydroxytetradecanoyl)-D-glucosaminyl-beta-D-1,6-glucosaminyl-alpha-phosphate 4-O'-phosphotransferase (EC 2.7.1.130), no gene assigned. KEGG R04657.
- H2O + UDP-2,3-bis(3-hydroxytetradecanoyl)glucosamine → 2 H+ + UMP + Lipid X in the cytosol. UDP-2,3-bis[(3R)-3-hydroxymyristoyl]-alpha-D-glucosamine 2,3-bis[(3R)-3-hydroxymyristoyl]-beta-D-glucosaminyl 1-phosphate phosphohydrolase (EC 3.6.1.54), no gene assigned. KEGG R04549.

Subsystem: Lipopolysaccharide biosynthesis